iCN718 strain model 470.1822: Pantothenate and CoA biosynthesis
Organism: Acinetobacter baumannii strain 470.1822
11 reactions and 10 genes.

reaction | equation | compartment | EC | gene rule | PMID
ACLS: Acetolactate synthase | H+ + 2 Pyruvate → (S)-2-Acetolactate + CO2 | cytosol | 2.2.1.6 | ABAYE2836 or (ABAYE3239 and ABAYE3240) | -
MOHMT: 3-methyl-2-oxobutanoate hydroxymethyltransferase | 3-Methyl-2-oxobutanoate + H2O + 5,10-Methylenetetrahydrofolate → 2-Dehydropantoate + 5,6,7,8-Tetrahydrofolate | cytosol | 2.1.2.11 | ABAYE3175 | -
DPR: 2-dehydropantoate 2-reductase | 2-Dehydropantoate + H+ + NADPH → NADP+ + (R)-Pantoate | cytosol | 1.1.1.169 | ABAYE3238 | -
PBAL: Pantoate---beta-alanine ligase | Beta-Alanine + ATP C10H12N5O13P3 + (R)-Pantoate → AMP C10H12N5O7P + 2 H+ + (R)-Pantothenate + Diphosphate | cytosol | 6.3.2.1 | ABAYE3174 | -
PNTK: Pantothenate kinase | ATP C10H12N5O13P3 + (R)-Pantothenate → D-4'-Phosphopantothenate + ADP C10H12N5O10P2 + H+ | cytosol | 2.7.1.33 | ABAYE3016 | -
PPNCL2: Phosphopantothenate-cysteine ligase | D-4'-Phosphopantothenate + CTP C9H12N3O14P3 + L-Cysteine → N-((R)-4-Phosphopantothenoyl)-L-cysteine + CMP C9H12N3O8P + H+ + Diphosphate | cytosol | 6.3.2.5 | ABAYE0524 | -
PPCDC: Phosphopantothenoylcysteine decarboxylase | N-((R)-4-Phosphopantothenoyl)-L-cysteine + H+ → CO2 + Pantetheine 4'-phosphate | cytosol | 4.1.1.36 | ABAYE0524 | -
PTPATi: Pantetheine-phosphate adenylyltransferase | ATP C10H12N5O13P3 + H+ + Pantetheine 4'-phosphate → Dephospho-CoA + Diphosphate | cytosol | 2.7.7.3 | ABAYE2969 | -
DPCOAK: Dephospho-CoA kinase | ATP C10H12N5O13P3 + Dephospho-CoA → ADP C10H12N5O10P2 + CoA + H+ | cytosol | 2.7.1.24 | ABAYE3447 | -
APCPT: ATP:pantothenoyl-L-cysteine 4'-phosphotransferase | ATP C10H12N5O13P3 + N-Pantothenoylcysteine → N-((R)-4-Phosphopantothenoyl)-L-cysteine + ADP C10H12N5O10P2 + H+ | cytosol | 2.7.1.33 | ABAYE3016 | -
APNPT: ATP:pantetheine 4'-phosphotransferase | ATP C10H12N5O13P3 + Pantetheine → ADP C10H12N5O10P2 + H+ + Pantetheine 4'-phosphate | cytosol | 2.7.1.33, 2.7.1.34 | ABAYE3016 | -

Genes: ABAYE2836, ABAYE3239, ABAYE3240, ABAYE3175, ABAYE3238, ABAYE3174, ABAYE3016, ABAYE0524, ABAYE2969, ABAYE3447